Linoleic acid metabolism in Mycobacterium bovis BCG str. Korea 1168P
Subsystem of Path2Models BMID000000142369, a genome-scale metabolic model of Mycobacterium bovis BCG str. Korea 1168P. It holds 1 reaction and 3 genes.
The model assigns no subsystems; reactions are grouped by the KEGG pathway of their KEGG reaction, so a group may be only a fragment of its pathway. Arrows are two-way because the pipeline did not curate directions.

1. Linoleoyl-CoA,hydrogen-donor:oxygen oxidoreductase, EC 1.14.19.-, 1.14.19.3
   2 H2O + gamma-linolenate + an oxidized electron acceptor <=> AH2 + linoleate + dioxygen  (intracellular)
   Genes: K60_033590 or K60_040910 or K60_041250
   KEGG R07063